Nucleotide metabolism - Paraburkholderia acidiphila
KEGG pathway pacp01232
Organism: Paraburkholderia acidiphila (Prokaryotes > Bacteria > Betaproteobacteria > Paraburkholderia)
The steps and any description are KEGG's general ones. This genome's genes are matched to them by orthology.
Class: Pathway map

[Deoxyribonucleotide biosynthesis, ADP/GDP/CDP/UDP => dATP/dGTP/dCTP/dUTP (module M00053, complete in this genome)]
1. ADP => dADP. dADP + Thioredoxin disulfide + H2O <=> Thioredoxin + ADP (R02017, EC 1.17.4.1). Catalysed by ribonucleoside-diphosphate reductase alpha chain: FAZ97_12195, FAZ97_16260; ribonucleoside-diphosphate reductase beta chain: FAZ97_12190.
2. dADP <=> dATP. ATP + dADP <=> ADP + dATP (R01137, EC 2.7.4.6). Catalysed by nucleoside-diphosphate kinase: FAZ97_05840.
3. New starting compound: GDP => dGDP. dGDP + Thioredoxin disulfide + H2O <=> GDP + Thioredoxin (R02019, EC 1.17.4.1). Catalysed by ribonucleoside-diphosphate reductase alpha chain: FAZ97_12195, FAZ97_16260; ribonucleoside-diphosphate reductase beta chain: FAZ97_12190.
4. dGDP <=> dGTP. ATP + dGDP <=> ADP + dGTP (R01857, EC 2.7.4.6). Catalysed by nucleoside-diphosphate kinase: FAZ97_05840.
5. New starting compound: CDP => dCDP. dCDP + Thioredoxin disulfide + H2O <=> Thioredoxin + CDP (R02024, EC 1.17.4.1). Catalysed by ribonucleoside-diphosphate reductase alpha chain: FAZ97_12195, FAZ97_16260; ribonucleoside-diphosphate reductase beta chain: FAZ97_12190.
6. dCDP <=> dCTP. ATP + dCDP <=> ADP + dCTP (R02326, EC 2.7.4.6). Catalysed by nucleoside-diphosphate kinase: FAZ97_05840.
7. New starting compound: UDP <=> dUDP. dUDP + Thioredoxin disulfide + H2O <=> Thioredoxin + UDP (R02018, EC 1.17.4.1). Catalysed by ribonucleoside-diphosphate reductase alpha chain: FAZ97_12195, FAZ97_16260; ribonucleoside-diphosphate reductase beta chain: FAZ97_12190.
8. dUDP <=> dUTP. ATP + dUDP <=> ADP + dUTP (R02331, EC 2.7.4.6). Catalysed by nucleoside-diphosphate kinase: FAZ97_05840.

[Pyrimidine deoxyribonucleotide biosynthesis, UDP => dTTP (module M00938, complete in this genome)]
1. UDP <=> dUDP. Reaction R02018 (FAZ97_12195, FAZ97_16260, FAZ97_12190), as in step 7 of module M00053.
2. dUDP <=> dUTP. Reaction R02331 (FAZ97_05840), as in step 8 of module M00053.
3. dUTP => dUMP. dUTP + H2O <=> dUMP + Diphosphate (R02100, EC 3.6.1.23). Catalysed by dUTP diphosphatase: FAZ97_11040.
4. dUMP => dTMP. dUMP + 5,10-Methylenetetrahydrofolate <=> Dihydrofolate + dTMP (R02101, EC 2.1.1.45). Catalysed by thymidylate synthase: FAZ97_10005.
5. dTMP => dTDP. ATP + dTMP <=> ADP + dTDP (R02094, EC 2.7.4.9). Catalysed by dTMP kinase: FAZ97_07090.
6. dTDP <=> dTTP. ATP + dTDP <=> ADP + dTTP (R02093, EC 2.7.4.6). Catalysed by nucleoside-diphosphate kinase: FAZ97_05840.

[Guanine ribonucleotide biosynthesis, IMP => GDP,GTP (module M00050, complete in this genome)]
1. IMP => Xanthosine 5'-phosphate. IMP + NAD+ + H2O <=> Xanthosine 5'-phosphate + NADH + H+ (R01130, EC 1.1.1.205). Catalysed by IMP dehydrogenase: guaB (FAZ97_06420).
2. Xanthosine 5'-phosphate => GMP. ATP + Xanthosine 5'-phosphate + Ammonia <=> AMP + Diphosphate + GMP (R01230, EC 6.3.5.2). Catalysed by GMP synthase (glutamine-hydrolysing): guaA (FAZ97_06430), FAZ97_14255. Alternatively: ATP + Xanthosine 5'-phosphate + L-Glutamine + H2O <=> AMP + Diphosphate + GMP + L-Glutamate (R01231, EC 6.3.5.2). Catalysed by GMP synthase (glutamine-hydrolysing): guaA, FAZ97_14255.
3. GMP <=> GDP. ATP + GMP <=> ADP + GDP (R00332, EC 2.7.4.8). Catalysed by guanylate kinase: FAZ97_10515.
4. GDP <=> GTP. ATP + GDP <=> ADP + GTP (R00330, EC 2.7.4.6). Catalysed by nucleoside-diphosphate kinase: FAZ97_05840.

[Pyrimidine ribonucleotide biosynthesis, UMP => UDP/UTP,CDP/CTP (module M00052, complete in this genome)]
1. UMP <=> UDP. ATP + UMP <=> ADP + UDP (R00158, EC 2.7.4.22). Catalysed by uridylate kinase: FAZ97_06310.
2. UDP <=> UTP. ATP + UDP <=> ADP + UTP (R00156, EC 2.7.4.6). Catalysed by nucleoside-diphosphate kinase: FAZ97_05840.
3. UTP => CTP. ATP + UTP + Ammonia <=> ADP + Orthophosphate + CTP (R00571, EC 6.3.4.2). Catalysed by CTP synthase: FAZ97_05750. Alternatively: ATP + UTP + L-Glutamine + H2O <=> ADP + Orthophosphate + CTP + L-Glutamate (R00573, EC 6.3.4.2). Catalysed by CTP synthase: FAZ97_05750.
4. CTP <=> CDP. ATP + CDP <=> ADP + CTP (R00570, EC 2.7.4.6). Catalysed by nucleoside-diphosphate kinase: FAZ97_05840.

[Adenine ribonucleotide degradation, AMP => Urate (module M00958, complete in this genome)]
1. AMP => IMP. Reaction R00181. No gene is listed for this step.
2. IMP => Inosine. IMP + H2O <=> Inosine + Orthophosphate (R01126, EC 3.1.3.5). Catalysed by 5'-nucleotidase: FAZ97_12095; 5'/3'-nucleotidase: surE (FAZ97_07505), surE (FAZ97_19940).
3. From the substrate of step 1: AMP => Adenosine. AMP + H2O <=> Adenosine + Orthophosphate (R00183, EC 3.1.3.5). Catalysed by 5'-nucleotidase: FAZ97_12095; 5'/3'-nucleotidase: surE.
4. Adenosine => Inosine. Adenosine + H2O <=> Inosine + Ammonia (R01560, EC 3.5.4.4). Catalysed by purine-nucleoside/S-methyl-5'-thioadenosine phosphorylase / adenosine deaminase: pgeF (FAZ97_07450).
5. Inosine <=> Hypoxanthine. Inosine + Orthophosphate <=> Hypoxanthine + alpha-D-Ribose 1-phosphate (R01863, EC 2.4.2.1). Catalysed by purine-nucleoside/S-methyl-5'-thioadenosine phosphorylase / adenosine deaminase: pgeF; purine/pyrimidine-nucleoside phosphorylase: FAZ97_14950.
6. Hypoxanthine => Xanthine. Hypoxanthine + NAD+ + H2O <=> Xanthine + NADH + H+ (R01768, EC 1.17.1.4). Catalysed by xanthine dehydrogenase YagR molybdenum-binding subunit: FAZ97_15235; xanthine dehydrogenase YagS FAD-binding subunit: FAZ97_15240; xanthine dehydrogenase small subunit: xdhA (FAZ97_02770), xdhA (FAZ97_10395); xanthine dehydrogenase large subunit: xdhB (FAZ97_02775), xdhB (FAZ97_10400); xanthine dehydrogenase YagT iron-sulfur-binding subunit: FAZ97_15245.
7. Xanthine => Urate. Xanthine + NAD+ + H2O <=> Urate + NADH + H+ (R02103, EC 1.17.1.4). Catalysed by xanthine dehydrogenase YagR molybdenum-binding subunit: FAZ97_15235; xanthine dehydrogenase YagS FAD-binding subunit: FAZ97_15240; xanthine dehydrogenase small subunit: xdhA; xanthine dehydrogenase large subunit: xdhB; xanthine dehydrogenase YagT iron-sulfur-binding subunit: FAZ97_15245.

[Adenine ribonucleotide biosynthesis, IMP => ADP,ATP (module M00049, complete in this genome)]
1. IMP => N6-(1,2-Dicarboxyethyl)-AMP. GTP + IMP + L-Aspartate <=> GDP + Orthophosphate + N6-(1,2-Dicarboxyethyl)-AMP (R01135, EC 6.3.4.4). Catalysed by adenylosuccinate synthase: FAZ97_05910, FAZ97_25295.
2. N6-(1,2-Dicarboxyethyl)-AMP => AMP. N6-(1,2-Dicarboxyethyl)-AMP <=> Fumarate + AMP (R01083, EC 4.3.2.2). Catalysed by adenylosuccinate lyase: purB (FAZ97_02015).
3. AMP <=> ADP. ATP + AMP <=> 2 ADP (R00127, EC 2.7.4.3). Catalysed by adenylate kinase: FAZ97_11225.
4. ADP <=> ATP. ATP + NDP <=> ADP + Nucleoside triphosphate (R00331, EC 2.7.4.6). Catalysed by nucleoside-diphosphate kinase: FAZ97_05840.

[Guanine ribonucleotide degradation, GMP => Urate (module M00959, complete in this genome)]
1. GMP => Guanosine. GMP + H2O <=> Guanosine + Orthophosphate (R01227, EC 3.1.3.5). Catalysed by 5'-nucleotidase: FAZ97_12095; 5'/3'-nucleotidase: surE.
2. Guanosine <=> Guanine. Guanosine + Orthophosphate <=> Guanine + alpha-D-Ribose 1-phosphate (R02147, EC 2.4.2.1). Catalysed by purine-nucleoside/S-methyl-5'-thioadenosine phosphorylase / adenosine deaminase: pgeF; purine/pyrimidine-nucleoside phosphorylase: FAZ97_14950.
3. Guanine => Xanthine. Guanine + H2O <=> Xanthine + Ammonia (R01676, EC 3.5.4.3). Catalysed by guanine deaminase: guaD (FAZ97_10415).
4. Xanthine => Urate. Reaction R02103 (FAZ97_15235, FAZ97_15240, xdhA, xdhB, FAZ97_15245), as in step 7 of module M00958.

[Further reactions]
  AMP => Adenine. AMP + H2O <=> Adenine + D-Ribose 5-phosphate (R00182, EC 3.2.2.4). Catalysed by AMP nucleosidase: FAZ97_22025.
  Adenine <=> AMP. AMP + Diphosphate <=> Adenine + 5-Phospho-alpha-D-ribose 1-diphosphate (R00190, EC 2.4.2.7). Catalysed by adenine phosphoribosyltransferase: FAZ97_01575.
  Adenine => Hypoxanthine. Adenine + H2O <=> Hypoxanthine + Ammonia (R01244, EC 3.5.4.2). Catalysed by adenine deaminase: FAZ97_10410.
  Hypoxanthine => IMP. IMP + Diphosphate <=> Hypoxanthine + 5-Phospho-alpha-D-ribose 1-diphosphate (R01132, EC 2.4.2.8). Catalysed by hypoxanthine phosphoribosyltransferase: FAZ97_12220.
  dGTP => Deoxyguanosine. dGTP + H2O <=> Deoxyguanosine + Triphosphate (R01856, EC 3.1.5.1). Catalysed by dGTPase: FAZ97_12930.
  dGMP => Deoxyguanosine. dGMP + H2O <=> Deoxyguanosine + Orthophosphate (R01968, EC 3.1.3.5). Catalysed by 5'-nucleotidase: FAZ97_12095; 5'/3'-nucleotidase: surE.
  Guanine => GMP. GMP + Diphosphate <=> Guanine + 5-Phospho-alpha-D-ribose 1-diphosphate (R01229, EC 2.4.2.8). Catalysed by hypoxanthine phosphoribosyltransferase: FAZ97_12220.
  dGMP <=> dGDP. ATP + dGMP <=> ADP + dGDP (R02090, EC 2.7.4.8). Catalysed by guanylate kinase: FAZ97_10515.
  Cytosine => Uracil. Cytosine + H2O <=> Uracil + Ammonia (R00974, EC 3.5.4.1). Catalysed by cytosine/creatinine deaminase: FAZ97_05575.
  Uracil => UMP. UMP + Diphosphate <=> Uracil + 5-Phospho-alpha-D-ribose 1-diphosphate (R00966, EC 2.4.2.9). Catalysed by uracil phosphoribosyltransferase: FAZ97_04360; pyrimidine operon attenuation protein / uracil phosphoribosyltransferase: pyrR (FAZ97_03165).
  UMP => Uridine. UMP + H2O <=> Uridine + Orthophosphate (R00963, EC 3.1.3.5). Catalysed by 5'-nucleotidase: FAZ97_12095; 5'/3'-nucleotidase: surE.
  Uridine <=> Uracil. Uridine + Orthophosphate <=> Uracil + alpha-D-Ribose 1-phosphate (R01876, EC 2.4.2.2). Catalysed by purine/pyrimidine-nucleoside phosphorylase: FAZ97_14950.
  CMP => Cytidine. CMP + H2O <=> Cytidine + Orthophosphate (R00511, EC 3.1.3.5). Catalysed by 5'-nucleotidase: FAZ97_12095; 5'/3'-nucleotidase: surE.
  CMP <=> CDP. ATP + CMP <=> ADP + CDP (R00512, EC 2.7.4.25). Catalysed by CMP/dCMP kinase: FAZ97_10245.
  Cytidine <=> Cytosine. Cytidine + Orthophosphate <=> Cytosine + alpha-D-Ribose 1-phosphate (R02296, EC 2.4.2.2). Catalysed by purine/pyrimidine-nucleoside phosphorylase: FAZ97_14950.
  dUMP => dUDP. ATP + dUMP <=> ADP + dUDP (R02098, EC 2.7.4.9). Catalysed by dTMP kinase: FAZ97_07090.
  dUMP => Deoxyuridine. dUMP + H2O <=> Deoxyuridine + Orthophosphate (R02102, EC 3.1.3.5). Catalysed by 5'-nucleotidase: FAZ97_12095; 5'/3'-nucleotidase: surE.
  dCMP => Deoxycytidine. dCMP + H2O <=> Deoxycytidine + Orthophosphate (R01664, EC 3.1.3.5). Catalysed by 5'-nucleotidase: FAZ97_12095; 5'/3'-nucleotidase: surE.
  dCMP <=> dCDP. ATP + dCMP <=> ADP + dCDP (R01665, EC 2.7.4.25). Catalysed by CMP/dCMP kinase: FAZ97_10245.
  dCTP => dUTP. dCTP + H2O <=> dUTP + Ammonia (R02325, EC 3.5.4.13). Catalysed by dCTP deaminase: FAZ97_03760.
  dTMP => Thymidine. dTMP + H2O <=> Thymidine + Orthophosphate (R01569, EC 3.1.3.5). Catalysed by 5'-nucleotidase: FAZ97_12095; 5'/3'-nucleotidase: surE.
  Thymidine <=> Thymine. Thymidine + Orthophosphate <=> Thymine + 2-Deoxy-D-ribose 1-phosphate (R01570, EC 2.4.2.2). Catalysed by purine/pyrimidine-nucleoside phosphorylase: FAZ97_14950.
  dTTP => dTMP. dTTP + H2O <=> dTMP + Diphosphate (R11323, EC 3.6.1.-). Catalysed by nucleoside triphosphate pyrophosphatase: FAZ97_04325.
  Adenosine <=> AMP. ATP + Adenosine <=> ADP + AMP (R00185, EC 2.7.1.20). Catalysed by adenosine kinase: FAZ97_12170.
  Adenosine <=> Adenine. Adenosine + Orthophosphate <=> Adenine + alpha-D-Ribose 1-phosphate (R01561, EC 2.4.2.1). Catalysed by purine-nucleoside/S-methyl-5'-thioadenosine phosphorylase / adenosine deaminase: pgeF; purine/pyrimidine-nucleoside phosphorylase: FAZ97_14950.
  Xanthine => Xanthosine 5'-phosphate. Xanthosine 5'-phosphate + Diphosphate <=> Xanthine + 5-Phospho-alpha-D-ribose 1-diphosphate (R02142, EC 2.4.2.8). Catalysed by hypoxanthine phosphoribosyltransferase: FAZ97_12220.
  Xanthosine 5'-phosphate => Xanthosine. Xanthosine 5'-phosphate + H2O <=> Xanthosine + Orthophosphate (R02719, EC 3.1.3.5). Catalysed by 5'-nucleotidase: FAZ97_12095; 5'/3'-nucleotidase: surE.
  Xanthosine <=> Xanthine. Xanthosine + Orthophosphate <=> Xanthine + alpha-D-Ribose 1-phosphate (R02297, EC 2.4.2.1). Catalysed by purine/pyrimidine-nucleoside phosphorylase: FAZ97_14950.
  ATP => dATP. ATP + Formate <=> dATP + CO2 + H2O (R11634, EC 1.1.98.6). Catalysed by ribonucleoside-triphosphate reductase (formate): FAZ97_19430.
  GTP => dGTP. GTP + Formate <=> dGTP + CO2 + H2O (R11633, EC 1.1.98.6). Catalysed by ribonucleoside-triphosphate reductase (formate): FAZ97_19430.
  UTP => UMP. UTP + H2O <=> UMP + Diphosphate (R00662, EC 3.6.1.-). Catalysed by nucleoside triphosphate pyrophosphatase: FAZ97_04325.
  UTP => dUTP. UTP + Formate <=> dUTP + CO2 + H2O (R11635, EC 1.1.98.6). Catalysed by ribonucleoside-triphosphate reductase (formate): FAZ97_19430.
  CTP => CMP. CTP + H2O <=> CMP + Diphosphate (R00515, EC 3.6.1.-). Catalysed by nucleoside triphosphate pyrophosphatase: FAZ97_04325.
  CTP => dCTP. CTP + Formate <=> dCTP + CO2 + H2O (R11636, EC 1.1.98.6). Catalysed by ribonucleoside-triphosphate reductase (formate): FAZ97_19430.
  XTP => Xanthosine 5'-phosphate. XTP + H2O <=> Xanthosine 5'-phosphate + Diphosphate (R02720, EC 3.6.1.66). Catalysed by XTP/dITP diphosphohydrolase: rdgB (FAZ97_10530).
  dIDP <=> dITP. ATP + dIDP <=> ADP + dITP (R03530, EC 2.7.4.6). Catalysed by nucleoside-diphosphate kinase: FAZ97_05840.
  dITP => 2'-Deoxyinosine 5'-phosphate. dITP + H2O <=> 2'-Deoxyinosine 5'-phosphate + Diphosphate (R03531, EC 3.6.1.66). Catalysed by XTP/dITP diphosphohydrolase: rdgB.
  2'-Deoxyinosine 5'-phosphate => Deoxyinosine. 2'-Deoxyinosine 5'-phosphate + H2O <=> Deoxyinosine + Orthophosphate (R12958, EC 3.1.3.5). Catalysed by 5'-nucleotidase: FAZ97_12095; 5'/3'-nucleotidase: surE.
  IDP <=> ITP. ATP + IDP <=> ADP + ITP (R00722, EC 2.7.4.6). Catalysed by nucleoside-diphosphate kinase: FAZ97_05840.
  dAMP <=> dADP. ATP + dAMP <=> ADP + dADP (R01547, EC 2.7.4.3). Catalysed by adenylate kinase: FAZ97_11225.
  dAMP => Deoxyadenosine. dAMP + H2O <=> Deoxyadenosine + Orthophosphate (R02088, EC 3.1.3.5). Catalysed by 5'-nucleotidase: FAZ97_12095; 5'/3'-nucleotidase: surE.

[Modules complete in this genome]
  Adenine ribonucleotide biosynthesis, IMP => ADP,ATP (M00049)
  Guanine ribonucleotide biosynthesis, IMP => GDP,GTP (M00050)
  Pyrimidine ribonucleotide biosynthesis, UMP => UDP/UTP,CDP/CTP (M00052)
  Deoxyribonucleotide biosynthesis, ADP/GDP/CDP/UDP => dATP/dGTP/dCTP/dUTP (M00053)
  Pyrimidine deoxyribonucleotide biosynthesis, UDP => dTTP (M00938)
  Guanine ribonucleotide degradation, GMP => Urate (M00959)
  Adenine ribonucleotide degradation, AMP => Urate (M00958)
